One subsystem of Homo sapiens (matthiaskoenig/cy3sbml), a genome-scale metabolic model of Homo sapiens: 121 reactions and 89 genes.
The model file names no subsystems; reactions are grouped by the subsystem or pathway that their identifiers have in BiGG, VMH, KEGG or MetaCyc, so a group may be only a fragment of its pathway.

1. L-valine transport via diffusion (extracellular to cytosol)
   L-Valine [extracellular] <-> L-Valine [cytosol]
   Genes: SLC43A1 or SLC43A2

2. L-valine transport in via sodium symport
   L-Valine [extracellular] + Sodium [extracellular] <-> Sodium [cytosol] + L-Valine [cytosol]
   Genes: SLC6A14

3. Uridine transport in via sodium symport (1:2)
   Uridine [extracellular] + 2 Sodium [extracellular] <-> 2 Sodium [cytosol] + Uridine [cytosol]
   Genes: SLC28A3

4. uridine transport in via sodium symport
   Uridine [extracellular] + Sodium [extracellular] <-> Sodium [cytosol] + Uridine [cytosol]
   Genes: SLC28A1 or SLC28A2 or SLC28A3

5. Uridine facilated transport in cytosol
   Uridine [extracellular] <-> Uridine [cytosol]
   Genes: SLC29A1

6. Urea, water cotransport
   Urea [extracellular] + H2O [extracellular] <-> H2O [cytosol] + Urea [cytosol]
   Genes: SLC5A1

7. Urea transport via facilitate diffusion
   Urea [extracellular] <-> Urea [cytosol]
   Genes: SLC14A1 or SLC5A5 or SLC14A2 or SLC5A1

8. Uracil transport via facilated diffusion
   Uracil [extracellular] <-> Uracil [cytosol]
   Genes: SLC29A2

9. Urate export from cytosol
   Urate [cytosol] <-> Urate [extracellular]

10. L-tyrosine transport in via sodium symport
   L-Tyrosine [extracellular] + Sodium [extracellular] <-> Sodium [cytosol] + L-Tyrosine [cytosol]
   Genes: SLC6A14

11. L-tyrosine transport
   L-Tyrosine [extracellular] <-> L-Tyrosine [cytosol]
   Genes: SLC16A10

12. Tyramine O-sulfate transport (diffusion)
   Tyramine O-sulfate [cytosol] -> Tyramine O-sulfate [extracellular]

13. Thromboxane A2 transport
   Thromboxane A2 [extracellular] <-> Thromboxane A2 [cytosol]

14. TSULt4 - 3
   Thiosulfate [extracellular] + 3 Sodium [extracellular] <-> 3 Sodium [cytosol] + Thiosulfate [cytosol]
   Genes: SLC13A1

15. L-tryptophan transport in via sodium symport
   L-Tryptophan [extracellular] + Sodium [extracellular] <-> Sodium [cytosol] + L-Tryptophan [cytosol]
   Genes: SLC6A14

16. L-tryptophan transport
   L-Tryptophan [extracellular] <-> L-Tryptophan [cytosol]
   Genes: SLC16A10

17. Thymine reversible transport via facilated diffusion
   Thymine [extracellular] <-> Thymine [cytosol]
   Genes: SLC29A2

18. Thymd transport
   Thymidine [extracellular] -> Thymidine [cytosol]
   Genes: SLC29A1

19. Thymidine transport (1:2 Na/Thymd cotransport)
   2 Sodium [extracellular] + Thymidine [extracellular] -> 2 Sodium [cytosol] + Thymidine [cytosol]
   Genes: SLC28A3

20. thymidine transport in via sodium symport
   Sodium [extracellular] + Thymidine [extracellular] -> Sodium [cytosol] + Thymidine [cytosol]
   Genes: SLC28A1 or SLC28A3

21. Thiocyanate transport via diffusion (cytosol to extracellular)
   Thiocyanate [cytosol] -> Thiocyanate [extracellular]

22. SUCCt4 - 3
   Succinate [extracellular] + 3 Sodium [extracellular] <-> 3 Sodium [cytosol] + Succinate [cytosol]
   Genes: SLC13A3

23. SUCCt4 - 2
   Succinate [extracellular] + 2 Sodium [extracellular] <-> 2 Sodium [cytosol] + Succinate [cytosol]
   Genes: SLC13A2

24. Sphingosine-1-phosphate transport
   Sphingosine 1-phosphate [cytosol] <-> Sphingosine 1-phosphate [extracellular]

25. SPC - HSt
   sphingosylphosphorylcholine (homo sapiens) [cytosol] <-> sphingosylphosphorylcholine (homo sapiens) [extracellular]

26. SO4t4 - 3
   Sulfate [extracellular] + 3 Sodium [extracellular] <-> 3 Sodium [cytosol] + Sulfate [cytosol]
   Genes: SLC13A1

27. SO4t4 - 2
   Sulfate [extracellular] + 2 Sodium [extracellular] <-> 2 Sodium [cytosol] + Sulfate [cytosol]
   Genes: SLC13A4

28. Sulfate transport via bicarbonate countertransport
   Sulfate [extracellular] + 2 Bicarbonate [cytosol] <-> 2 Bicarbonate [extracellular] + Sulfate [cytosol]
   Genes: SLC26A8 or SLC26A2 or SLC26A7 or SLC26A11 or SLC26A9 or SLC26A1 or SLC26A3

29. Prostaglandin transport via bicarbonate countertransport
   Prostaglandin D2 [extracellular] + Bicarbonate [cytosol] <-> Bicarbonate [extracellular] + Prostaglandin D2 [cytosol]
   Genes: SLCO2A1

30. Bilirubin transport via bicarbonate countertransport
   Bilirubin [extracellular] + Bicarbonate [cytosol] <-> Bicarbonate [extracellular] + Bilirubin [cytosol]
   Genes: SLCO1B1

31. HCO3 - NAt
   Bicarbonate [extracellular] + Sodium [extracellular] <-> Sodium [cytosol] + Bicarbonate [cytosol]
   Genes: SLC4A7

32. HCO3 - CLt
   Bicarbonate [extracellular] + Chloride [cytosol] <-> Chloride [extracellular] + Bicarbonate [cytosol]
   Genes: SLC4A1 or SLC4A2

33. Sulfate transport via chloride countertransport (2:1)
   Chloride [cytosol] + 2 Sulfate [extracellular] <-> 2 Sulfate [cytosol] + Chloride [extracellular]
   Genes: SLC26A6

34. Chloride transport via hydroxide countertransport (2:1)
   M hydroxide ion - [cytosol] + 2 Chloride [extracellular] <-> 2 Chloride [cytosol] + M hydroxide ion - [extracellular]
   Genes: SLC26A6

35. 5-methyltetrahydrofolate transport via anion exchange
   M hydroxide ion - [cytosol] + 5-Methyltetrahydrofolate [extracellular] <-> 5-Methyltetrahydrofolate [cytosol] + M hydroxide ion - [extracellular]
   Genes: SLC19A1

36. 5-Methyltetrahydrofolate transport via receptor binding and protolysis
   5-Methyltetrahydrofolate [extracellular] <-> 5-Methyltetrahydrofolate [cytosol]
   Genes: FOLR1

37. R pyruvate transport in via proton - symport
   H+ [extracellular] + Pyruvate [extracellular] <-> Pyruvate [cytosol] + H+ [cytosol]
   Genes: SLC16A7 or SLC16A3

38. PROt4 LPAREN 2 RPAREN - r
   2 Sodium [extracellular] + L-Proline [extracellular] <-> 2 Sodium [cytosol] + L-Proline [cytosol]
   Genes: SLC6A7

39. Proton diffusion
   H+ [extracellular] <-> H+ [cytosol]

40. Ammonia transport via proton antiport
   H+ [extracellular] + Ammonium [cytosol] <-> Ammonium [extracellular] + H+ [cytosol]
   Genes: RHAG or RHBG

41. Phosphate transport in/out via two Na+ symporter
   Phosphate [extracellular] + 2 Sodium [extracellular] <-> 2 Sodium [cytosol] + Phosphate [cytosol]
   Genes: SLC34A3

42. R H2O transport via - diffusion
   H2O [extracellular] <-> H2O [cytosol]
   Genes: SLC5A1

43. AMPt
   AMP [extracellular] <-> AMP [cytosol]

44. R glycine reversible transport via proton - symport
   Glycine [extracellular] + H+ [extracellular] <-> H+ [cytosol] + Glycine [cytosol]
   Genes: SLC36A1

45. 1-Alkyl 2-Acteylglycerol 3-Phosphocholine Transport, Vescicular
   1-alkyl 2-acteylglycerol 3-phosphocholine (homo sapiens) [extracellular] -> 1-alkyl 2-acteylglycerol 3-phosphocholine (homo sapiens) [cytosol]

46. PIt2m - 2
   Phosphate [cytosol] + 2 H+ [cytosol] <-> 2 H+ [mitochondria] + Phosphate [mitochondria]

47. L-phenylalanine transport via diffusion (extracellular to cytosol)
   L-Phenylalanine [extracellular] <-> L-Phenylalanine [cytosol]
   Genes: SLC43A2 or SLC16A10

48. L-phenylalanine transport in via sodium symport
   L-Phenylalanine [extracellular] + Sodium [extracellular] <-> Sodium [cytosol] + L-Phenylalanine [cytosol]
   Genes: SLC7A1

49. Heme transport
   Protoheme [extracellular] <-> Protoheme [cytosol]
   Genes: SLC46A1

50. PHEACGLN extracellular transport via diffusion
   alpha-N-Phenylacetyl-L-glutamine [cytosol] <-> alpha-N-Phenylacetyl-L-glutamine [extracellular]

51. R o2 - transport-diffusion
   O2 [extracellular] <-> O2 [cytosol]

52. Superoxide anion transport via diffusion (extracellular)
   Superoxide anion [cytosol] <-> Superoxide anion [extracellular]

53. Norepinephrine sulfate transport (diffusion)
   Sulfate derivative of norepinephrine [cytosol] -> Sulfate derivative of norepinephrine [extracellular]

54. NO transport (diffusion)
   Nitric oxide [extracellular] <-> Nitric oxide [cytosol]

55. Guanosine facilated transport in cytosol
   Guanosine [extracellular] <-> Guanosine [cytosol]
   Genes: SLC29A1

56. GLYBt4 LPAREN 2 RPAREN - r
   Glycine betaine [extracellular] + 2 Sodium [extracellular] <-> 2 Sodium [cytosol] + Glycine betaine [cytosol]
   Genes: SLC6A12

57. R glucose - transport-uniport
   D-Glucose [extracellular] <-> D-Glucose [cytosol]
   Genes: SLC2A6 or SLC2A14 or SLC2A9 or SLC2A3

58. Galactose transport (uniport)
   D-Galactose [extracellular] <-> D-Galactose [cytosol]
   Genes: SLC2A3

59. D-fructose transport  via sodium cotransport
   D-Fructose [extracellular] + Sodium [extracellular] <-> Sodium [cytosol] + D-Fructose [cytosol]
   Genes: SLC5A9

60. D-fructose transport in via uniport
   D-Fructose [extracellular] <-> D-Fructose [cytosol]
   Genes: SLC2A8 or SLC2A2 or SLC2A7 or SLC2A11 or SLC2A5

61. R - iron-II-transport
   Fe2+ [extracellular] -> Fe2+ [cytosol]

62. Fatty acid electroneutral transport
   Sodium [cytosol] + Hexadecanoate (n-C16:0) [cytosol] <-> Hexadecanoate (n-C16:0) [extracellular] + Sodium [extracellular]
   Genes: SLC27A1 or SLC27A3 or SLC27A4

63. Dopamine secretion via secretory vesicle (ATP driven)
   2 H2O [cytosol] + 3 Dopamine [cytosol] + 2 ATP [cytosol] -> 2 Phosphate [cytosol] + 2 H+ [cytosol] + 2 ADP [cytosol] + 3 Dopamine [extracellular]
   Genes: SLC18A2

64. Dopamine 3-0-sulfate transport (diffusion)
   Dopamine 3-O-sulfate [cytosol] -> Dopamine 3-O-sulfate [extracellular]

65. Dehydroascorbate transport (uniport)
   Dehydroascorbate [extracellular] <-> Dehydroascorbate [cytosol]
   Genes: SLC2A3

66. Cytidine facilated transport in cytosol
   Cytidine [extracellular] <-> Cytidine [cytosol]
   Genes: SLC29A1

67. Cyanide transport via diffusion (extracellular to cytosol)
   Hydrogen cyanide [extracellular] <-> Hydrogen cyanide [cytosol]

68. L-carnitine inward transport by Na+ symport
   L-Carnitine [extracellular] + Sodium [extracellular] <-> Sodium [cytosol] + L-Carnitine [cytosol]
   Genes: SLC22A5

69. L carnitine reversible transport
   L-Carnitine [extracellular] <-> L-Carnitine [cytosol]
   Genes: SLC22A4

70. L carnitine reversible transport
   L-Carnitine [extracellular] <-> L-Carnitine [cytosol]
   Genes: SLC22A5

71. CREATt4 LPAREN 2 RPAREN - r
   Creatine [extracellular] + 2 Sodium [extracellular] <-> Creatine [cytosol] + 2 Sodium [cytosol]
   Genes: SLC6A10P or SLC6A8

72. CO transporter via diffusion
   Carbon monoxide [cytosol] <-> Carbon monoxide [extracellular]

73. R CO2 transporter via - diffusion
   CO2 [extracellular] <-> CO2 [cytosol]

74. CITt4 - 4
   Citrate [extracellular] + 4 Sodium [extracellular] <-> 4 Sodium [cytosol] + Citrate [cytosol]
   Genes: SLC13A5

75. CITt4 - 2
   Citrate [extracellular] + 2 Sodium [extracellular] <-> 2 Sodium [cytosol] + Citrate [cytosol]
   Genes: SLC13A2

76. Choline uniport
   Choline [extracellular] <-> Choline [cytosol]
   Genes: SLC22A5 or SLC22A2

77. Choline, sodium cotransport
   Choline [extracellular] + Sodium [extracellular] <-> Sodium [cytosol] + Choline [cytosol]
   Genes: SLC5A7

78. CGMP transport (ATP-dependent)
   H2O [cytosol] + ATP [cytosol] + 3',5'-Cyclic GMP [cytosol] -> Phosphate [cytosol] + 3',5'-Cyclic GMP [extracellular] + H+ [cytosol] + ADP [cytosol]
   Genes: ABCC4 or ABCC5

79. CAATPS
   H2O [cytosol] + ATP [cytosol] + 2 Calcium [cytosol] -> 2 Calcium [extracellular] + ADP [cytosol] + H+ [extracellular] + Phosphate [cytosol]
   Genes: ATP2B1 or ATP2B4

80. L-ascorbate transport via proton symport
   L-Ascorbate [extracellular] + Sodium [extracellular] <-> Sodium [cytosol] + L-Ascorbate [cytosol]
   Genes: SLC23A2

81. L-ascorbate transport via facilitated diffusion
   L-Ascorbate [extracellular] <-> L-Ascorbate [cytosol]

82. Adrenaline secretion via secretory vesicle (ATP driven)
   2 H2O [cytosol] + 3 Adrenaline [cytosol] + 2 ATP [cytosol] -> 2 ADP [cytosol] + 2 Phosphate [cytosol] + 2 H+ [cytosol] + 3 Adrenaline [extracellular]
   Genes: SLC18A2

83. Adenosine facilated transport in cytosol
   Adenosine [extracellular] <-> Adenosine [cytosol]
   Genes: SLC29A1

84. Adenine transport via diffusion
   Adenine [extracellular] <-> Adenine [cytosol]
   Genes: SLC29A2

85. R acetate reversible transport via proton - symport
   H+ [extracellular] + Acetate [extracellular] <-> Acetate [cytosol] + H+ [cytosol]

86. Xenobiotic transport
   4-Nitrophenol [extracellular] <-> 4-Nitrophenol [cytosol]

87. Xenobiotic transport
   4-Nitrophenyl sulfate [extracellular] <-> 4-Nitrophenyl sulfate [cytosol]

88. L-methionine transport via diffusion (extracellular to cytosol)
   L-Methionine [extracellular] <-> L-Methionine [cytosol]
   Genes: SLC43A1 or SLC43A2

89. L-methionine transport in via sodium symport
   L-Methionine [extracellular] + Sodium [extracellular] <-> Sodium [cytosol] + L-Methionine [cytosol]
   Genes: SLC6A14 or SLC22A5 or SLC38A1 or SLC38A2

90. Methionine/Leucine exchange (Met in)
   L-Leucine [cytosol] + L-Methionine [extracellular] <-> L-Methionine [cytosol] + L-Leucine [extracellular]
   Genes: SLC3A2 and SLC7A5

91. L-leucine transport in via sodium symport
   L-Leucine [extracellular] + Sodium [extracellular] <-> L-Leucine [cytosol] + Sodium [cytosol]
   Genes: SLC3A2 or SLC7A1

92. L-lysine transport in via sodium symport
   L-Lysine [extracellular] + Sodium [extracellular] -> Sodium [cytosol] + L-Lysine [cytosol]
   Genes: SLC22A5 or SLC6A14

93. Linoleic acid (n-C18:2) transport in via diffusion
   linoleic acid (all cis C18:2) n-6 [extracellular] <-> linoleic acid (all cis C18:2) n-6 [cytosol]

94. Leukotriene F4 transport
   leukotriene F4 [extracellular] <-> leukotriene F4 [cytosol]

95. R L lactate reversible transport via proton - symport
   L-Lactate [extracellular] + H+ [extracellular] <-> H+ [cytosol] + L-Lactate [cytosol]
   Genes: SLC16A7 or SLC16A3

96. INSTt4 - 2
   myo-Inositol [extracellular] + 2 Sodium [extracellular] <-> 2 Sodium [cytosol] + myo-Inositol [cytosol]
   Genes: SLC5A11

97. Inositol transport via sodium symport
   myo-Inositol [extracellular] + Sodium [extracellular] <-> Sodium [cytosol] + myo-Inositol [cytosol]
   Genes: SLC5A3

98. L-isoleucine transport via diffusion (extracellular to cytosol)
   L-Isoleucine [extracellular] <-> L-Isoleucine [cytosol]
   Genes: SLC43A1 or SLC43A2

99. L-isoleucine transport in via sodium symport
   L-Isoleucine [extracellular] + Sodium [extracellular] <-> Sodium [cytosol] + L-Isoleucine [cytosol]
   Genes: SLC6A14

100. Hypoxanthine transport
   Hypoxanthine [extracellular] <-> Hypoxanthine [cytosol]
   Genes: SLC29A2

101. Hydroxyphenylacetate transport via diffusion
   4-Hydroxyphenylacetate [cytosol] <-> 4-Hydroxyphenylacetate [extracellular]

102. L-histidine transport via diffusion (extracellular to cytosol)
   L-Histidine [extracellular] -> L-Histidine [cytosol]
   Genes: SLC38A4

103. L-histidine transport in via sodium symport
   L-Histidine [extracellular] + Sodium [extracellular] -> Sodium [cytosol] + L-Histidine [cytosol]
   Genes: SLC6A14 or SLC38A2

104. Histamine secretion via secretory vesicle (ATP driven)
   2 H2O [cytosol] + 3 Histamine [cytosol] + 2 ATP [cytosol] -> 2 ADP [cytosol] + 2 Phosphate [cytosol] + 2 H+ [cytosol] + 3 Histamine [extracellular]
   Genes: SLC18A2

105. Hydrogen peroxide transport via diffusion
   Hydrogen peroxide [extracellular] <-> Hydrogen peroxide [cytosol]

106. SRTNt6 LPAREN 2 RPAREN - r
   Serotonin [extracellular] + 2 potassium [cytosol] + 2 Sodium [extracellular] <-> 2 Sodium [cytosol] + 2 potassium [extracellular] + Serotonin [cytosol]
   Genes: SLC6A4

107. Na+/K+ exchanging ATPase, EC 3.6.3.9
   H2O [cytosol] + 3 Sodium [cytosol] + 2 potassium [extracellular] + ATP [cytosol] -> Phosphate [cytosol] + 2 potassium [cytosol] + ADP [cytosol] + H+ [cytosol] + 3 Sodium [extracellular]
   Genes: (ATP1B4 and ATP1A4) or (ATP1B1 and ATP1A1) or (ATP1B2 and ATP1A1) or (ATP1B1 and ATP1A4) or (ATP1A2 and ATP1B4) or (ATP1B1 and ATP1A3) or (ATP1A1 and ATP1B3) or (ATP1B2 and ATP1A3) or (ATP1B2 and ATP1A2) or (ATP1B4 and ATP1A1) or (ATP1B1 and ATP1A2)

108. Glutamate transport via Na, H symport and K antiport
   potassium [cytosol] + H+ [extracellular] + L-Glutamate [extracellular] + 3 Sodium [extracellular] -> L-Glutamate [cytosol] + 3 Sodium [cytosol] + potassium [extracellular] + H+ [cytosol]
   Genes: SLC1A1

109. L-cystine/L-glutamate exchanger
   L-Glutamate [cytosol] + M L Cystine - [extracellular] -> M L Cystine - [cytosol] + L-Glutamate [extracellular]
   Genes: SLC3A2 and SLC7A11

110. L-aspartate transport via Na, H symport and K antiport
   L-Aspartate [extracellular] + potassium [cytosol] + H+ [extracellular] + 3 Sodium [extracellular] <-> 3 Sodium [cytosol] + L-Aspartate [cytosol] + H+ [cytosol] + potassium [extracellular]
   Genes: SLC1A1

111. L-Serine/Glutamine reversible exchange
   L-Glutamine [cytosol] + L-Serine [extracellular] <-> L-Serine [cytosol] + L-Glutamine [extracellular]
   Genes: SLC3A2 and SLC7A10

112. L-glutamine transport via diffusion
   L-Glutamine [extracellular] <-> L-Glutamine [cytosol]

113. L-alanine/glutamine reversible exchange
   L-Alanine [extracellular] + L-Glutamine [cytosol] <-> L-Glutamine [extracellular] + L-Alanine [cytosol]
   Genes: SLC3A2 and SLC7A10

114. L-alanine/L-asparagine Na-dependent exchange (Asn-L in)
   L-Asparagine [extracellular] + L-Alanine [cytosol] + Sodium [extracellular] -> L-Asparagine [cytosol] + L-Alanine [extracellular] + Sodium [cytosol]
   Genes: SLC1A5

115. L-serine/L-asparagine Na-dependent exchange (Asn-L in)
   L-Serine [cytosol] + L-Asparagine [extracellular] + Sodium [extracellular] -> L-Asparagine [cytosol] + Sodium [cytosol] + L-Serine [extracellular]
   Genes: SLC1A5

116. R Octadecenoate-n C181-transport in via - uniport
   octadecenoate (n-C18:1) [extracellular] <-> octadecenoate (n-C18:1) [cytosol]

117. Fatty acid electroneutral transport
   Sodium [cytosol] + octadecenoate (n-C18:1) [cytosol] <-> octadecenoate (n-C18:1) [extracellular] + Sodium [extracellular]
   Genes: SLC27A1

118. R Octadecanoate-n C180-transport in via - uniport
   octadecanoate (n-C18:0) [extracellular] <-> octadecanoate (n-C18:0) [cytosol]

119. Fatty acid electroneutral transport
   Sodium [cytosol] + octadecanoate (n-C18:0) [cytosol] <-> octadecanoate (n-C18:0) [extracellular] + Sodium [extracellular]
   Genes: SLC27A1

120. Fatty acid electroneutral transport
   Sodium [cytosol] + arachidonic acid [cytosol] <-> arachidonic acid [extracellular] + Sodium [extracellular]
   Genes: SLC27A5

121. Fatty acid transport via diffusion
   arachidonic acid [extracellular] <-> arachidonic acid [cytosol]

Subsystem: Transport, extracellular